Cell Envelope Biosynthesis in an organism or community that the file does not name
Subsystem of bin.6.strict (franciscozorrilla/metaGEM), a genome-scale metabolic model of an organism or community that the file does not name. It holds 27 reactions and 6 genes.
The model file names no subsystems; reactions are grouped by the subsystem or pathway that their identifiers have in BiGG, VMH, KEGG or MetaCyc, so a group may be only a fragment of its pathway.

- ATP [cytosol] + Coenzyme A [cytosol] + H+ [periplasm] + Tetradecenoate (n-C14:1) [periplasm] → AMP [cytosol] + H+ [cytosol] + Diphosphate [cytosol] + Tetradecenoyl-CoA (n-C14:1CoA) [cytosol]. Fatty-acid-CoA ligase (tetradecenoate transport via vectoral Co-A coupling), no gene assigned.
- H2O + Tetradecenoyl-CoA (n-C14:1CoA) → Coenzyme A + H+ + Tetradecenoate (n-C14:1) in the cytosol. Fatty-acid-CoA thioesterase (tetradecenoate), no gene assigned.
- ATP [cytosol] + Coenzyme A [cytosol] + H+ [periplasm] + Hexadecenoate (n-C16:1) [periplasm] → AMP [cytosol] + H+ [cytosol] + Hexadecenoyl-CoA (n-C16:1CoA) [cytosol] + Diphosphate [cytosol]. Fatty-acid-CoA ligase (hexadecenoate transport via vectoral Co-A coupling), no gene assigned.
- H2O + Hexadecenoyl-CoA (n-C16:1CoA) → Coenzyme A + H+ + Hexadecenoate (n-C16:1) in the cytosol. Fatty-acid-CoA thioesterase (hexadecenoate), no gene assigned.
- Acetyl-CoA + D-Glucosamine 1-phosphate → N-Acetyl-D-glucosamine 1-phosphate + Coenzyme A + H+ in the cytosol. Glucosamine-1-phosphate N-acetyltransferase (EC 2.3.1.157), no gene assigned.
- N-Acetyl-D-glucosamine 1-phosphate + H+ + UTP → Diphosphate + UDP-N-acetyl-D-glucosamine in the cytosol. UDP-N-acetylglucosamine diphosphorylase (EC 2.7.7.23), no gene assigned.
- Phosphoenolpyruvate + UDP-N-acetyl-D-glucosamine → Phosphate + UDP-N-acetyl-3-O-(1-carboxyvinyl)-D-glucosamine in the cytosol. UDP-N-acetylglucosamine 1-carboxyvinyltransferase (EC 2.5.1.7), encoded by NODE_40_length_18510_cov_4_183257.
- H+ + Nicotinamide adenine dinucleotide phosphate - reduced + UDP-N-acetyl-3-O-(1-carboxyvinyl)-D-glucosamine → Nicotinamide adenine dinucleotide phosphate + UDP-N-acetylmuramate in the cytosol. UDP-N-acetylenolpyruvoylglucosamine reductase (EC 1.3.1.98), no gene assigned.
- L-Alanine + ATP + UDP-N-acetylmuramate → ADP + H+ + Phosphate + UDP-N-acetylmuramoyl-L-alanine in the cytosol. UDP-N-acetylmuramoyl-L-alanine synthetase (EC 6.3.2.8), no gene assigned.
- ATP + D-Glutamate + UDP-N-acetylmuramoyl-L-alanine → ADP + H+ + Phosphate + UDP-N-acetylmuramoyl-L-alanyl-D-glutamate in the cytosol. UDP-N-acetylmuramoyl-L-alanyl-D-glutamate synthetase (EC 6.3.2.9), no gene assigned.
- Meso-2,6-Diaminoheptanedioate + ATP + UDP-N-acetylmuramoyl-L-alanyl-D-glutamate → ADP + H+ + Phosphate + UDP-N-acetylmuramoyl-L-alanyl-D-gamma-glutamyl-meso-2,6-diaminopimelate in the cytosol. UDP-N-acetylmuramoyl-L-alanyl-D-glutamyl-meso-2,6-diaminopimelate synthetase (EC 6.3.2.13), no gene assigned.
- D-Alanyl-D-alanine + ATP + UDP-N-acetylmuramoyl-L-alanyl-D-gamma-glutamyl-meso-2,6-diaminopimelate → ADP + H+ + Phosphate + UDP-N-acetylmuramoyl-L-alanyl-D-glutamyl-meso-2,6-diaminopimeloyl-D-alanyl-D-alanine in the cytosol. UDP-N-acetylmuramoyl-L-alanyl-D-glutamyl-meso-2,6-diaminopimeloyl-D-alanyl-D-alanine synthetase (EC 6.3.2.10), no gene assigned.
- Undecaprenyl phosphate + UDP-N-acetylmuramoyl-L-alanyl-D-glutamyl-meso-2,6-diaminopimeloyl-D-alanyl-D-alanine → Undecaprenyl-diphospho-N-acetylmuramoyl-L-alanyl-D-glutamyl-meso-2,6-diaminopimeloyl-D-alanyl-D-alanine + UMP in the cytosol. Phospho-N-acetylmuramoyl-pentapeptide-transferase (meso-2,6-diaminopimelate) (EC 2.7.8.13), no gene assigned.
- UDP-N-acetyl-D-glucosamine + Undecaprenyl-diphospho-N-acetylmuramoyl-L-alanyl-D-glutamyl-meso-2,6-diaminopimeloyl-D-alanyl-D-alanine → H+ + Undecaprenyl-diphospho-N-acetylmuramoyl-(N-acetylglucosamine)-L-ala-D-glu-meso-2,6-diaminopimeloyl-D-ala-D-ala + UDP in the cytosol. UDP-N-acetylglucosamine-N-acetylmuramyl-(pentapeptide)pyrophosphoryl-undecaprenol N-acetylglucosamine transferase (EC 2.4.1.227), no gene assigned.
- Undecaprenyl-diphospho-N-acetylmuramoyl-(N-acetylglucosamine)-L-ala-D-glu-meso-2,6-diaminopimeloyl-D-ala-D-ala [cytosol] ⇌ Undecaprenyl-diphospho-N-acetylmuramoyl-(N-acetylglucosamine)-L-ala-D-glu-meso-2,6-diaminopimeloyl-D-ala-D-ala [extracellular space]. PBP substrate translocator, no gene assigned.
- Two linked disacharide pentapeptide murein units (uncrosslinked, middle of chain) + Undecaprenyl-diphospho-N-acetylmuramoyl-(N-acetylglucosamine)-L-ala-D-glu-meso-2,6-diaminopimeloyl-D-ala-D-ala → H+ + Three linked disacharide pentapeptide murein units (uncrosslinked, middle of chain) + Undecaprenyl diphosphate in the extracellular space. Murein polymerizing transglycosylase 2 (three linked units), encoded by NODE_73_length_8639_cov_4_670666.
- Three linked disacharide pentapeptide murein units (uncrosslinked, middle of chain) → 2 D-Alanine + Three disacharide linked murein units (pentapeptide crosslinked tetrapeptide (A2pm->D-ala) tetrapeptide corsslinked tetrapeptide (A2pm->D-ala)) (middle of chain) in the extracellular space. Murein crosslinking transpeptidase 1A:(A2pm->D-ala) (periplasm), encoded by NODE_73_length_8639_cov_4_670666.
- H2O + Undecaprenyl diphosphate → H+ + Phosphate + Undecaprenyl phosphate in the extracellular space. Undecaprenyl-diphosphatase (periplasm), encoded by NODE_49_length_14519_cov_4_176715.
- 2 Undecaprenyl-diphospho-N-acetylmuramoyl-(N-acetylglucosamine)-L-ala-D-glu-meso-2,6-diaminopimeloyl-D-ala-D-ala → 2 H+ + Two linked disacharide pentapeptide murein units (uncrosslinked, middle of chain) + 2 Undecaprenyl diphosphate in the extracellular space. Murein polymerizing transglycosylase, encoded by NODE_73_length_8639_cov_4_670666.
- Two linked disacharide pentapeptide murein units (uncrosslinked, middle of chain) → D-Alanine + Two disacharide linked murein units, pentapeptide crosslinked tetrapeptide (A2pm->D-ala) (middle of chain) in the extracellular space. Murein crosslinking transpeptidase 1A:(A2pm->D-ala) (periplasm), encoded by NODE_73_length_8639_cov_4_670666.
- Two linked disacharide pentapeptide murein units (uncrosslinked, middle of chain) → D-Alanyl-D-alanine + Two disacharide linked murein units, pentapeptide corsslinked tripeptide (A2pm->A2pm) (middle of chain) in the extracellular space. Murein crosslinking transpeptidase 1B:(A2pm->A2pm) (periplasm), encoded by NODE_73_length_8639_cov_4_670666.
- GDP-D-mannose + H2O → GDP + H+ + D-Mannose in the cytosol. GDP-mannose mannosyl hydrolase, no gene assigned.
- D-Fructose 6-phosphate + L-Glutamine → D-Glucosamine 6-phosphate + L-Glutamate in the cytosol. Glutamine-fructose-6-phosphate transaminase (EC 2.6.1.16), encoded by NODE_16_length_32006_cov_4_059122.
- D-Glucosamine 1-phosphate ⇌ D-Glucosamine 6-phosphate in the cytosol. Phosphoglucosamine mutase (EC 5.4.2.10), encoded by NODE_7_length_48374_cov_4_490966.
- D-Glutamate ⇌ L-Glutamate in the cytosol. Glutamate racemase (EC 5.1.1.3), encoded by NODE_4_length_53580_cov_4_495114.
- H2O + Undecaprenyl diphosphate → H+ + Phosphate + Undecaprenyl phosphate in the cytosol. Undecaprenyl-diphosphatase, encoded by NODE_49_length_14519_cov_4_176715.
- 2 D-Alanine + ATP ⇌ ADP + D-Alanyl-D-alanine + H+ + Phosphate in the cytosol. D-alanine-D-alanine ligase (reversible) (EC 6.3.2.4), no gene assigned.